One carbon pool by folate in Bacteroides thetaiotaomicron
Subsystem of 818.23 (emmamglass/PATHGENN), a genome-scale metabolic model of Bacteroides thetaiotaomicron. It holds 17 reactions and 13 genes.
The model file names no subsystems; reactions are grouped by the subsystem or pathway that their identifiers have in BiGG, VMH, KEGG or MetaCyc, so a group may be only a fragment of its pathway.
Gene identifiers with a prefix, such as lpil:LIP_0154, appear to be sequence matches in KEGG and can belong to other species.

1. 5-Formyltetrahydrofolate Cyclo-Ligase (rxn32228_c), EC 6.3.3.2
   5-Formyltetrahydrofolate + ATP -> ADP + Phosphate + 5-10-Methenyltetrahydrofolate  (cytosol)
   Genes: lpil:LIP_0154 or btho:Btheta7330_03846

2. Methenyltetrahydrofolate Cyclohydrolase (rxn35246_c), EC 3.5.4.9
   10-Formyltetrahydrofolate + H+ <-> 5-10-Methenyltetrahydrofolate + H2O  (cytosol)
   Genes: bth:BT_1607

3. Methylenetetrahydrofolate Dehydrogenase (Nadp+) (rxn32777_c), EC 1.5.1.5
   NADPH + 5-10-Methenyltetrahydrofolate <-> NADP + 5-10-Methylenetetrahydrofolate  (cytosol)
   Genes: bth:BT_1607

4. 5-Methyltetrahydrofolate:Nad+ Oxidoreductase (rxn35346_c), EC 1.5.1.20
   NADH + H+ + 5-10-Methylenetetrahydrofolate <-> NAD + 5-Methyltetrahydrofolate  (cytosol)
   Genes: bth:BT_3821

5. 5,10-methylenetetrahydrofolate reductase (FADH)-(NADP) (rxn31870_c), EC 1.5.1.20
   NADPH + H+ + 5-10-Methylenetetrahydrofolate <-> NADP + 5-Methyltetrahydrofolate  (cytosol)
   Genes: bth:BT_3821

6. N2-Formyl-N1-(5-phospho-D-ribosyl)glycinamide formyltransferase (rxn35343_c), EC 2.1.2.2
   2 H+ + Tetrahydrofolate + N-Formyl-GAR <-> GAR + H2O + 5-10-Methenyltetrahydrofolate  (cytosol)
   Genes: bth:BT_3360 or bth:BT_0704

7. 5-Formiminotetrahydrofolate ammonia-lyase (cyclizing) (rxn01654_c), EC 4.3.1.4
   5-Formiminotetrahydrofolate + 2 H+ <-> NH3 + 5-10-Methenyltetrahydrofolate  (cytosol)
   Genes: muc:MuYL_1012

8. RXN-6321 (rxn24149_c), EC 2.1.2.10
   H+ + 5-Formyltetrahydrofolate -> H2O + 5-10-Methenyltetrahydrofolate  (cytosol)
   Genes: bth:BT_4584

9. 5-Formyltetrahydrofolate:L-glutamate N-formiminotransferase (rxn02283_c), EC 2.1.2.5
   L-Glutamate + 5-Formyltetrahydrofolate -> N-Formyl-L-glutamate + H+ + Tetrahydrofolate  (cytosol)
   Genes: muc:MuYL_1012 or btho:Btheta7330_00393

10. 10-Formyltetrahydrofolate:L-methionyl-tRNA N-formyltransferase (rxn30128_c), EC 2.1.2.9
   L-Methionyl-tRNA + 10-Formyltetrahydrofolate <-> N-Formylmethionyl-tRNA + H+ + Tetrahydrofolate  (cytosol)
   Genes: bth:BT_3945 or exm:U719_10860

11. 5,6,7,8-Tetrahydrofolate:Nadp+ Oxidoreductase (rxn12649_c), EC 1.5.1.3
   Folate + 2 NADPH + 2 H+ <-> 2 NADP + Tetrahydrofolate  (cytosol)
   Genes: bth:BT_2048

12. 5,6,7,8-tetrahydrofolate:NADP+ oxidoreductase (rxn30104_c), EC 1.5.1.3
   NADP + Tetrahydrofolate <-> NADPH + H+ + Dihydrofolate  (cytosol)
   Genes: bth:BT_2048

13. Dihydrofolate:NAD+ oxidoreductase (rxn01601_c), EC 1.5.1.3
   NAD + Dihydrofolate <-> NADH + H+ + Folate  (cytosol)
   Genes: bth:BT_2048

14. 5,6,7,8-Tetrahydrofolate:NAD+ oxidoreductase (rxn14120_c), EC 1.5.1.3
   2 NAD + Tetrahydrofolate <-> 2 NADH + 2 H+ + Folate  (cytosol)
   Genes: bth:BT_2048

15. Dihydrofolate:NADP+ oxidoreductase (rxn01602_c), EC 1.5.1.3
   NADP + Dihydrofolate <-> NADPH + H+ + Folate  (cytosol)
   Genes: bth:BT_2048

16. 5,6,7,8-Tetrahydrofolate:NAD+ oxidoreductase (rxn32434_c), EC 1.5.1.3
   NADH + H+ + Dihydrofolate <-> NAD + Tetrahydrofolate  (cytosol)
   Genes: bth:BT_2048

17. Formate--Tetrahydrofolate Ligase (rxn31923_c), EC 6.3.4.3
   ATP + Formate + Tetrahydrofolate <-> ADP + Phosphate + 10-Formyltetrahydrofolate  (cytosol)
   Genes: btho:Btheta7330_02357

Genes: bth:BT_1607, lpil:LIP_0154, btho:Btheta7330_03846, bth:BT_4584, bth:BT_3945, exm:U719_10860, bth:BT_3360, bth:BT_0704, bth:BT_2048, btho:Btheta7330_02357, muc:MuYL_1012, btho:Btheta7330_00393, bth:BT_3821